Lactobacillus paraplantarum strain CRL 1905 (Tjmoutinho/Lactobacillus): genome-scale metabolic model of Lactiplantibacillus paraplantarum
File 60520.4.xml in the GitHub repository Tjmoutinho/Lactobacillus.

The model has 810 reactions, 897 metabolites and 341 genes. Metabolites by compartment: cytosol 796, extracellular 101.
The model file names no subsystems; reactions are grouped by the subsystem or pathway that their identifiers have in BiGG, VMH, KEGG or MetaCyc, so a group may be only a fragment of its pathway.

Subsystems (reactions, genes):
- Reactions with no subsystem: 215, 109
- Transport: 103, 66
- Exchange and demand reactions: 102, 0
- Purine metabolism: 26, 22
- Pyrimidine metabolism: 22, 15
- Arginine and proline metabolism: 17, 14
- Amino sugar and nucleotide sugar metabolism: 16, 15
- Glycolysis / Gluconeogenesis: 15, 24
- Pentose phosphate pathway: 14, 15
- Porphyrin and chlorophyll metabolism: 14, 2
- Galactose metabolism: 12, 15
- Pentose and glucuronate interconversions: 11, 13
- Folate biosynthesis: 10, 5
- Glycine, serine and threonine metabolism: 10, 11
- Terpenoid backbone biosynthesis: 9, 11
- Starch and sucrose metabolism: 8, 12
- One carbon pool by folate: 8, 4
- Pantothenate and CoA biosynthesis: 7, 4
- Alanine, aspartate and glutamate metabolism: 7, 7
- Cysteine and methionine metabolism: 7, 7
- Glycerophospholipid metabolism: 7, 7
- Thiamine metabolism: 7, 6
- Fructose and mannose metabolism: 7, 7
- Ubiquinone and other terpenoid-quinone biosynthesis: 7, 2
- Peptidoglycan biosynthesis: 6, 3
- Fatty acid elongation: 6, 1
- Anthocyanin biosynthesis: 6, 1
- Nicotinate and nicotinamide metabolism: 6, 5
- Lysine biosynthesis: 5, 2
- Atrazine degradation: 4, 3
- Histidine metabolism: 4, 4
- Glutathione metabolism: 4, 3
- Pyruvate metabolism: 3, 7
- Streptomycin biosynthesis: 3, 3
- Drug metabolism - cytochrome P450: 3, 3
- Valine, leucine and isoleucine degradation: 3, 1
- Glycerolipid metabolism: 3, 5
- D-Glutamine and D-glutamate metabolism: 3, 2
- Phenylalanine metabolism: 2, 2
- beta-Alanine metabolism: 2, 2
- Taurine and hypotaurine metabolism: 2, 2
- Inositol phosphate metabolism: 2, 1
- Fatty Acid Degradation: 2, 4
- Sphingolipid metabolism: 2, 2
- Primary bile acid biosynthesis: 2, 2
- Riboflavin metabolism: 2, 1
- Phenylalanine, tyrosine and tryptophan biosynthesis: 2, 4
- Arachidonic acid metabolism: 2, 1
- Ether lipid metabolism: 2, 1
- superpathway of chorismate metabolism: 2, 1
- Lysine degradation: 2, 1
- Chloroalkane and chloroalkene degradation: 2, 3
- Glyoxylate and dicarboxylate metabolism: 2, 3
- Naphthalene degradation: 2, 3
- Carbon fixation in photosynthetic organisms: 2, 2
- D-Alanine metabolism: 2, 1
- Carotenoid biosynthesis: 2, 1
- Benzoate degradation: 2, 2
- Zeatin biosynthesis: 2, 1
- Propanoate metabolism: 2, 4
- Drug metabolism - other enzymes: 2, 2
- Tyrosine metabolism: 2, 6
- Vitamin B6 metabolism: 2, 1
- glycine betaine biosynthesis IV (from glycine): 2, 0
- (aminomethyl)phosphonate degradation: 1, 1
- Phosphonate and phosphinate metabolism: 1, 1
- Ascorbate and aldarate metabolism: 1, 1
- 2-deoxy-D-glucose 6-phosphate degradation: 1, 1
- L-proline biosynthesis II (from arginine): 1, 2
- fructan biosynthesis: 1, 1
- glycerol degradation I: 1, 4
- Clavulanic acid biosynthesis: 1, 1
- Aminobenzoate degradation: 1, 1
- Synthesis and degradation of ketone bodies: 1, 1
- succinoglycan biosynthesis: 1, 2
- Selenocompound metabolism: 1, 1
- Flavone and flavonol biosynthesis: 1, 2
- Butanoate metabolism: 1, 1
- rubber biosynthesis: 1, 1
- Nitrogen metabolism: 1, 1
- sophoraflavanone G biosynthesis: 1, 1
- galactitol degradation: 1, 1
- glycerol degradation V: 1, 4
- heterolactic fermentation: 1, 2
- Geraniol degradation: 1, 1
- Lipopolysaccharide biosynthesis: 1, 1
- dibenzothiophene desulfurization: 1, 3
- Cyanoamino acid metabolism: 1, 1
- Metabolism of xenobiotics by cytochrome P450: 1, 3
- Glycosphingolipid biosynthesis - ganglio series: 1, 1
- Retinol metabolism: 1, 3
- Styrene degradation: 1, 1
- C5-Branched dibasic acid metabolism: 1, 1
- Tryptophan metabolism: 1, 1
- superpathway of pentose and pentitol degradation: 1, 1
- L-leucine degradation I: 1, 0
- trehalose biosynthesis I: 1, 0
- L-isoleucine degradation I: 1, 0
- Fatty acid biosynthesis: 1, 0
- enterobacterial common antigen biosynthesis: 1, 0
- heptadecane biosynthesis: 1, 0
- poly(ribitol phosphate) wall teichoic acid biosynthesis I (B. subtilis): 1, 0

Biomass reaction GramPositiveBiomass auto biomass: 41.2914 ATP + 0.00793966 NAD + 0.00793966 NADP + 0.00793966 CoA + 0.00793966 FAD + 0.00793966 Pyridoxal phosphate + 0.00793966 S-Adenosyl-L-methionine + 0.261005 L-Glutamate + 0.00793966 Heme + 0.00793966 Mn2+ + 0.409331 Glycine + 0.00793966 Zn2+ + 0.267561 L-Alanine + 0.0424026 GTP + 0.323695 L-Lysine + 0.148326 L-Aspartate + 0.00793966 GSH + 0.00793966 Sulfate + 0.193398 L-Arginine + 0.0261242 CTP + 0.261005 L-Glutamine + 0.216753 L-Serine + 0.00793966 TPP + 0.00793966 Cu2+ + 0.113498 L-Methionine + 0.0282247 UTP + 0.00793966 Ca2+ + 0.0544956 L-Tryptophan + 0.176189 L-Phenylalanine + 41.257 H+ + 0.11104 L-Tyrosine + 0.056954 L-Cysteine + 0.00793966 Tetrahydrofolate + 0.00793966 Cl- + 0.34746 L-Leucine + 0.014851 dATP + 0.00793966 Putrescine + 0.0819482 L-Histidine + 0.161028 L-Proline + 0.148326 L-Asparagine + 0.00793966 Co2+ + 0.307716 L-Valine + 0.186842 L-Threonine + 0.00793966 Calomide + 0.00793966 10-Formyltetrahydrofolate + 0.00793966 K+ + 0.00793966 Riboflavin + 0.0120238 dGTP + 0.00793966 Mg + 0.00793966 Spermidine + 0.270429 L-Isoleucine + 0.00793966 5-Methyltetrahydrofolate + 0.0120238 dCTP + 0.014851 TTP + 0.00793966 Siroheme + 0.00180606 Bactoprenyl diphosphate + 0.00793966 Fe2+ + 0.00793966 fe3 + 0.00180606 tcam + 0.00793966 ACP + 0.00793966 2-Demethylmenaquinone 8 + 0.00793966 Menaquinone 8 + 0.00858713 phosphatidylethanolamine dioctadecanoyl + 0.00858713 Phosphatidylglycerol dioctadecanoyl + 0.00793966 Ubiquinone-8 + 0.00180606 Peptidoglycan polymer (n subunits) + 0.00180606 glycerol teichoic acid (n=45), linked, unsubstituted + 0.00180606 glycerol teichoic acid (n=45), linked, D-ala substituted + 0.00180606 glycerol teichoic acid (n=45), linked, glucose substituted + 0.00858713 Diisoheptadecanoylphosphatidylethanolamine + 0.00858713 Dianteisoheptadecanoylphosphatidylethanolamine + 0.00858713 Diisoheptadecanoylphosphatidylglycerol + 0.00858713 Dianteisoheptadecanoylphosphatidylglycerol + 0.00180606 Stearoyllipoteichoic acid (n=24), linked, unsubstituted + 0.00180606 Isoheptadecanoyllipoteichoic acid (n=24), linked, unsubstituted + 0.00180606 Anteisoheptadecanoyllipoteichoic acid (n=24), linked, unsubstituted + 0.00180606 Stearoyllipoteichoic acid (n=24), linked, glucose substituted + 0.00180606 Isoheptadecanoyllipoteichoic acid (n=24), linked, glucose substituted + 0.00180606 Anteisoheptadecanoyllipoteichoic acid (n=24), linked, glucose substituted + 0.00180606 Stearoyllipoteichoic acid (n=24), linked, N-acetyl-D-glucosamine + 0.00180606 Isoheptadecanoyllipoteichoic acid (n=24), linked, N-acetyl-D-glucosamine + 0.00180606 Anteisoheptadecanoyllipoteichoic acid (n=24), linked, N-acetyl-D-glucosamine + 0.00180606 Stearoyllipoteichoic acid (n=24), linked, D-alanine substituted + 0.00180606 Isoheptadecanoyllipoteichoic acid (n=24), linked, D-alanine substituted + 0.00180606 Anteisoheptadecanoyllipoteichoic acid (n=24), linked, D-alanine substituted + 0.00858713 Stearoylcardiolipin (B. subtilis) + 0.00858713 Isoheptadecanoylcardiolipin (B. subtilis) + 0.00858713 Anteisoheptadecanoylcardiolipin (B. subtilis) + Protein biosynthesis + DNA replication + RNA transcription => 45.354 H2O + 41.257 ADP + 41.2491 Phosphate + 0.184896 PPi + 0.00793966 Dimethylbenzimidazole + 0.00793966 Cobinamide + Biomass + 0.00793966 apo-ACP + 0.00722423 Peptidoglycan polymer (n-1 subunits)